Lactobacillus salivarius strain KLF002 (Tjmoutinho/Lactobacillus): Propanoate metabolism
Organism: Ligilactobacillus salivarius
8 reactions and 10 genes.
The model file names no subsystems; reactions are grouped by the subsystem or pathway that their identifiers have in BiGG, VMH, KEGG or MetaCyc, so a group may be only a fragment of its pathway.

- Pyruvate + D-methylmalonyl-CoA ⇌ Oxaloacetate + Propionyl-CoA in the cytosol. (S)-2-Methyl-3-oxopropanoyl-CoA:pyruvate carboxyltransferase (EC 2.1.3.1), encoded by 1624__SBML_DOTVSBML_DOT__peg_._1276.
- Pyruvate + Malonyl-CoA ⇌ Acetyl-CoA + Oxaloacetate in the cytosol. Malonyl-CoA:pyruvate carboxytransferase (EC 2.1.3.1), encoded by 1624__SBML_DOTVSBML_DOT__peg_._1276.
- CoA + 2-Oxobutyrate ⇌ Formate + Propionyl-CoA in the cytosol. propanoyl-CoA:formate C-propanoyltransferase (EC 2.3.1.-, 2.3.1.54), encoded by 1624__SBML_DOTVSBML_DOT__peg_._1566.
- Phosphate + Propionyl-CoA ⇌ CoA + Propionyl phosphate in the cytosol. propanoyl-CoA:phosphate propanoyltransferase (EC 2.3.1.-, 2.3.1.222, 2.3.1.8), encoded by 1624__SBML_DOTVSBML_DOT__peg_._1246.
- ATP + Propionate ⇌ ADP + Propionyl phosphate in the cytosol. ATP:propanoate phosphotransferase (EC 2.7.2.1, 2.7.2.15), encoded by 1624__SBML_DOTVSBML_DOT__peg_._1363 or 1624__SBML_DOTVSBML_DOT__peg_._1527.
- NADP + CoA + 3-Oxopropanoate ⇌ NADPH + H+ + Malonyl-CoA in the cytosol. 3-oxopropanoate:NADP+ oxidoreductase (CoA-malonylating) (EC 1.2.1.-, 1.2.1.18, 1.2.1.75), encoded by 1624__SBML_DOTVSBML_DOT__peg_._395.
- H2O + D-methylmalonyl-CoA ⇌ CoA + H+ + Methylmalonate in the cytosol. (S)-Methylmalonyl-CoA hydrolase (EC 3.1.2.17), encoded by 1624__SBML_DOTVSBML_DOT__peg_._1267.
- NAD + 2-Hydroxybutyrate ⇌ NADH + H+ + 2-Oxobutyrate in the cytosol. 2-Hydroxybutyrate:NAD+ oxidoreductase (EC 1.1.1.27), encoded by 1624__SBML_DOTVSBML_DOT__peg_._1058 or 1624__SBML_DOTVSBML_DOT__peg_._36 or 1624__SBML_DOTVSBML_DOT__peg_._440.